One subsystem of iEcun (maureencarey/paradigm), a genome-scale metabolic model of an organism or community that the file does not name: 6 reactions and 2 genes.
The model file names no subsystems; reactions are grouped by the subsystem or pathway that their identifiers have in BiGG, VMH, KEGG or MetaCyc, so a group may be only a fragment of its pathway.

1. Ceramide 2 synthase  26C
   Hexacosanoyl CoA n C260CoA + Phytosphingosine -> Ceramide 2 Phytosphingosinen C260 + CoA + H+  (cytoplasm)

2. Serine C palmitoyltransferase, EC 2.3.1.50
   H+ + Palmitoyl-CoA (n-C16:0CoA) + L-Serine -> 3 Dehydrosphinganine + CO2 + CoA  (cytoplasm)

3. 3 Dehydrosphinganine reductase, EC 1.1.1.102
   3 Dehydrosphinganine + H+ + NADPH -> NADP+ + Sphinganine  (cytoplasm)
   Genes: AEWR_100470 or AEWR_111060

4. Ceramide 1 synthase  26C
   Hexacosanoyl CoA n C260CoA + Sphinganine -> Ceramide 1 Sphinganinen C260 + CoA + H+  (cytoplasm)

5. Ceramide 1 synthase  24C
   Sphinganine + Tetracosanoyl CoA n C240CoA -> Ceramide 1 Sphinganinen C240 + CoA + H+  (cytoplasm)

6. Ceramide 2 synthase  24C
   Phytosphingosine + Tetracosanoyl CoA n C240CoA -> Ceramide 2 Phytosphingosinen C240 + CoA + H+  (cytoplasm)

Subsystem: Sphingolipid metabolism